One subsystem of 1122925.3 (emmamglass/ProbioticsAndWomensHealth), a genome-scale metabolic model of Paenibacillus sanguinis 2301083 = DSM 16941: 4 reactions and 13 genes.
The model file names no subsystems; reactions are grouped by the subsystem or pathway that their identifiers have in BiGG, VMH, KEGG or MetaCyc, so a group may be only a fragment of its pathway.
Gene identifiers with a prefix, such as plut:EI981_07750, appear to be sequence matches in KEGG and can belong to other species.

1. Beta-D-Glucosyl-2-Coumarinate Glucohydrolase, EC 3.2.1.21
   beta-D-Glucosyl-2-coumarinate + H2O <-> beta-D-Glucose + 2-Coumarinate  (cytosol)
   Genes: plut:EI981_07750 or plut:EI981_02570 or noa:BKM31_32915 or pri:PRIO_5064 or cai:Caci_3493 or lpk:LACPI_0678 or salh:HMF8227_00894 or ppol:X809_00770 or pfla:Pflav_048140 or pms:KNP414_01382 or now:GBF35_11770

2. phenylacrylic acid decarboxylase, EC 4.1.1.-
   4-Coumarate + H+ -> 4-Vinylphenol + CO2  (cytosol)
   Genes: plut:EI981_10330

3. rxn02415, EC 4.1.1.-
   Caffeate + H+ -> 3,4-Dihydroxystyrene + CO2  (cytosol)
   Genes: plut:EI981_10330

4. S-Adenosyl-L-Methionine:Caffeoyl-Coa 3-O-Methyltransferase, EC 2.1.1.104
   5-Hydroxyferuloyl-CoA + S-Adenosyl-L-methionine <-> Sinapoyl-CoA + S-Adenosyl-homocysteine + H+  (cytosol)
   Genes: plen:EIM92_19210

Subsystem: Phenylpropanoid biosynthesis